# Cardiolipin Biosynthesis CL(a-13:0/i-21:0/a-15:0/a-21:0) (SMP0048195, PW049101)

Organism: Homo sapiens
Category: Disease

## Description
Cardiolipin (CL) is an important component of the inner mitochondrial membrane where it constitutes about 20% of the total lipid composition. It is essential for the optimal function of numerous enzymes that are involved in mitochondrial energy metabolism. (Wikipedia) Cardiolipin biosynthesis occurs mainly in the mitochondria, but there also exists an alternative synthesis route for CDP-diacylglycerol that takes place in the endoplasmic reticulum. This second route may supplement this pathway. All membrane-localized enzymes are coloured dark green in the image. First, dihydroxyacetone phosphate (or glycerone phosphate) from glycolysis is used by the cytosolic enzyme glycerol-3-phosphate dehydrogenase [NAD(+)] to synthesize sn-glycerol 3-phosphate. Second, the mitochondrial outer membrane enzyme glycerol-3-phosphate acyltransferase esterifies an acyl-group to the sn-1 position of sn-glycerol 3-phosphate to form 1-acyl-sn-glycerol 3-phosphate (lysophosphatidic acid or LPA). Third, the enzyme 1-acyl-sn-glycerol-3-phosphate acyltransferase converts LPA into phosphatidic acid (PA or 1,2-diacyl-sn-glycerol 3-phosphate) by esterifying an acyl-group to the sn-2 position of the glycerol backbone. PA is then transferred to the inner mitochondrial membrane to continue cardiolipin synthesis. Fourth, magnesium-dependent phosphatidate cytidylyltransferase catalyzes the conversion of PA into CDP-diacylglycerol. Fifth, CDP-diacylglycerol--glycerol-3-phosphate 3-phosphatidyltransferase synthesizes phosphatidylglycerophosphate (PGP). Sixth, phosphatidylglycerophosphatase and protein-tyrosine phosphatase dephosphorylates PGP to form phosphatidylglycerol (PG). Last, cardiolipin synthase catalyzes the synthesis of cardiolipin by transferring a phosphatidyl group from a second CDP-diacylglycerol to PG. It requires a divalent metal cation cofactor. Newly synthesized cardiolipins undergo remodeling, a process carried out by the enzyme tafazzin. A mutated tafazzin gene disrupts this post-synthetic remodeling and causes Barth syndrome (BTHS), an X-linked human disease (PMID: 16973164). BTHS patients seem to lack acyl specificity and consequently, many potential cardiolipin species can exist (PMID: 16226238).

## Proteins
Phosphatidate cytidylyltransferase 2 (CDS2, O95674); Cardiolipin synthase (CRLS1, Q9UJA2); CDP-diacylglycerol--glycerol-3-phosphate 3-phosphatidyltransferase, mitochondrial (PGS1, Q32NB8); Glycerol-3-phosphate acyltransferase 1, mitochondrial (GPAM, Q9HCL2); Glycerol-3-phosphate dehydrogenase [NAD(+)], cytoplasmic (GPD1, P21695); Phosphatidylglycerophosphatase and protein-tyrosine phosphatase 1 (PTPMT1, Q8WUK0); 1-acyl-sn-glycerol-3-phosphate acyltransferase epsilon (AGPAT5, Q9NUQ2)

## Metabolites
Anteisotridecanoyl-CoA; CDP-DG(a-13:0/i-21:0); CDP-DG(a-15:0/a-21:0); CL(a-13:0/i-21:0/a-15:0/a-21:0); Coenzyme A; Cytidine monophosphate; Cytidine triphosphate; Dihydroxyacetone phosphate; Glycerol 3-phosphate; Hydrogen Ion; Isoheneicosanoyl-CoA; LPA(a-13:0/0:0); NAD; NADH; PA(a-13:0/i-21:0); PG(a-13:0/i-21:0); PGP(a-13:0/i-21:0); Phosphate; Pyrophosphate; Water

## Reactions and transport
1. NADH + Dihydroxyacetone phosphate + Hydrogen Ion => NAD + Glycerol 3-phosphate; enzyme: Glycerol-3-phosphate dehydrogenase [NAD(+)], cytoplasmic (GPD1)
2. Anteisotridecanoyl-CoA + Glycerol 3-phosphate => Coenzyme A + LPA(a-13:0/0:0); enzyme: Glycerol-3-phosphate acyltransferase 1, mitochondrial (GPAM)
3. Isoheneicosanoyl-CoA + LPA(a-13:0/0:0) => Coenzyme A + PA(a-13:0/i-21:0); enzyme: 1-acyl-sn-glycerol-3-phosphate acyltransferase epsilon (AGPAT5)
4. Cytidine triphosphate + PA(a-13:0/i-21:0) => CDP-DG(a-13:0/i-21:0) + Pyrophosphate; enzyme: Phosphatidate cytidylyltransferase 2 (CDS2); EC 2.7.7.41
5. CDP-DG(a-13:0/i-21:0) + Glycerol 3-phosphate => Cytidine monophosphate + PGP(a-13:0/i-21:0); enzyme: CDP-diacylglycerol--glycerol-3-phosphate 3-phosphatidyltransferase, mitochondrial (PGS1); EC 2.7.8.5
6. PGP(a-13:0/i-21:0) + Water => PG(a-13:0/i-21:0) + Phosphate; enzyme: Phosphatidylglycerophosphatase and protein-tyrosine phosphatase 1 (PTPMT1)
7. CDP-DG(a-15:0/a-21:0) + PG(a-13:0/i-21:0) => Cytidine monophosphate + CL(a-13:0/i-21:0/a-15:0/a-21:0); enzyme: Cardiolipin synthase (CRLS1)

## Linked pathways
Glycolysis via Dihydroxyacetone phosphate

## References
PMID 16678169, PMID 21173190, PMID 22409430, PMID 18238778, PMID 16460752, PMID 24549054, PMID 7772607, PMID 14702039, PMID 17974005